A KEGG organism pathway
Organism: Brucella suis 1330 (Prokaryotes > Bacteria > Alphaproteobacteria > Brucella) (part 5 of 7)
Derived from the reference map by orthology, which does not show that the pathway is active here.

Further reactions:
* 4-Methylcatechol <=> 2-Hydroxy-5-methyl-cis,cis-muconic semialdehyde. 4-Methylcatechol + Oxygen <=> 2-Hydroxy-5-methyl-cis,cis-muconic semialdehyde (R05295, EC 1.13.11.2). Catalysed by catechol 2,3-dioxygenase: BR0848.
* Pyruvate <=> Oxaloacetate. ATP + Pyruvate + HCO3- <=> ADP + Orthophosphate + Oxaloacetate (R00344, EC 6.4.1.1). Catalysed by pyruvate carboxylase: pyc (BR1781).
* (2S)-Ethylmalonyl-CoA <=> (2R)-Ethylmalonyl-CoA (R09979, EC 5.1.99.1). Catalysed by methylmalonyl-CoA/ethylmalonyl-CoA epimerase: BR0818.
* 2-Oxoglutarate <=> L-Glutamate. L-Glutamate + NADP+ + H2O <=> 2-Oxoglutarate + Ammonia + NADPH + H+ (R00248, EC 1.4.1.13, 1.4.1.4). Catalysed by glutamate dehydrogenase (NADP+): BR0227; glutamate synthase (NADPH) large chain: gltB (BRA0054); glutamate synthase (NADPH) small chain: gltD (BRA0055).
* 5'-Methylthioadenosine <=> 5-Methylthio-D-ribose. 5'-Methylthioadenosine + H2O <=> Adenine + 5-Methylthio-D-ribose (R01401, EC 3.2.2.9). Catalysed by adenosylhomocysteine nucleosidase: BRA0360.
* 5'-Methylthioadenosine <=> S-Methyl-5-thio-D-ribose 1-phosphate. 5'-Methylthioadenosine + Orthophosphate <=> Adenine + S-Methyl-5-thio-D-ribose 1-phosphate (R01402, EC 2.4.2.28). Catalysed by purine-nucleoside/S-methyl-5'-thioadenosine phosphorylase / adenosine deaminase: BR1530.
* Geranylgeranyl diphosphate <=> Prephytoene diphosphate. 2 Geranylgeranyl diphosphate <=> Diphosphate + Prephytoene diphosphate (R02065, EC 2.5.1.32). Catalysed by 15-cis-phytoene synthase: BR0893.
* Prephytoene diphosphate <=> 15-cis-Phytoene. Prephytoene diphosphate <=> Diphosphate + 15-cis-Phytoene (R04218, EC 2.5.1.32). Catalysed by 15-cis-phytoene synthase: BR0893.
* trans-Anhydromevalonate 5-phosphate <=> Isopentenyl phosphate. trans-Anhydromevalonate 5-phosphate <=> Isopentenyl phosphate + CO2 (R12895, EC 4.1.1.126). Catalysed by flavin prenyltransferase: BRA0293.
* Phosphoenolpyruvate <=> Pyruvate. ATP + Pyruvate <=> ADP + Phosphoenolpyruvate (R00200, EC 2.7.1.40). Catalysed by pyruvate kinase: pyk (BR1748).
* (5S,6S)-6-Amino-5-hydroxycyclohexa-1,3-diene-1-carboxylate <=> (1R,6S)-6-Amino-5-oxocyclohex-2-ene-1-carboxylate (R09707, EC 5.3.3.17). Catalysed by trans-2,3-dihydro-3-hydroxyanthranilate isomerase: BR1374.
* 5-Oxopentanoate <=> Glutarate. 5-Oxopentanoate + NAD+ + H2O <=> Glutarate + NADH + H+ (R02401, EC 1.2.1.20). Catalysed by succinate-semialdehyde dehydrogenase / glutarate-semialdehyde dehydrogenase: gabD, BRA0399, BRA1076.
* (S)-2-Hydroxyglutarate <=> 2-Oxoglutarate. (S)-2-Hydroxyglutarate + Quinone <=> 2-Oxoglutarate + Hydroquinone (R12217, EC 1.1.5.13). Catalysed by (S)-2-hydroxyglutarate dehydrogenase: BRA1005.
* Glutarate <=> Glutaryl-CoA. Glutarate + Succinyl-CoA <=> Glutaryl-CoA + Succinate (R13035, EC 2.8.3.-). Catalysed by glutaryl-CoA transferase: BR1084, BRA0224.
* Glutaryl-CoA <=> Crotonoyl-CoA. Glutaryl-CoA + Electron-transferring flavoprotein <=> Crotonoyl-CoA + Reduced electron-transferring flavoprotein + CO2 (R02488, EC 1.3.8.6). Catalysed by glutaryl-CoA dehydrogenase: BR1085.
* Chorismate <=> Isochorismate (R01717, EC 5.4.4.2). Catalysed by isochorismate synthase: entC (BRA0016).
* D-Lysine <=> 6-Amino-2-oxohexanoate (R13034). Catalysed by D-lysine oxidase: BRA0630.
* Delta1-Piperideine-2-carboxylate <=> L-Pipecolate. L-Pipecolate + NADP+ <=> Delta1-Piperideine-2-carboxylate + NADPH + H+ (R02203, EC 1.5.1.21). Catalysed by delta1-piperideine-2-carboxylate reductase: BRA0240.
* L-Pipecolate <=> (S)-2,3,4,5-Tetrahydropyridine-2-carboxylate. (S)-2,3,4,5-Tetrahydropyridine-2-carboxylate <=> L-Pipecolate (R08414). Catalysed by L-pipecolate oxidase: BRA0905.
* L-2-Aminoadipate 6-semialdehyde <=> L-2-Aminoadipate (R13037). Catalysed by L-aminoadipate-semialdehyde dehydrogenase: BRA0908.
* 2-Oxoadipate <=> (R)-2-Hydroxyglutarate. 2-Oxoadipate + Oxygen <=> (R)-2-Hydroxyglutarate + CO2 (R13011, EC 1.13.11.93). Catalysed by 2-oxoadipate dioxygenase/decarboxylase: BRA0907.
* Hydroxypyruvate <=> D-Glycerate. D-Glycerate + NAD+ <=> Hydroxypyruvate + NADH + H+ (R01388, EC 1.1.1.26, 1.1.1.81). Catalysed by glyoxylate reductase: BR2177; glyoxylate/hydroxypyruvate reductase: BR0005.
* D-Glycerate <=> 2-Phospho-D-glycerate. D-Glycerate + ATP <=> 2-Phospho-D-glycerate + ADP (R08572, EC 2.7.1.165). Catalysed by glycerate 2-kinase: BR0355.
* 2-Phosphoglycolate <=> Glycolate. 2-Phosphoglycolate + H2O <=> Glycolate + Orthophosphate (R01334, EC 3.1.3.18). Catalysed by phosphoglycolate phosphatase: BR0287, BR1002, cbbZ (BR1008).
* Glycolate + Oxygen <=> Glyoxylate + Hydrogen peroxide (R00475, EC 1.1.3.15). Catalysed by glycolate dehydrogenase FAD-linked subunit: glcD (BRA0180); glycolate dehydrogenase FAD-binding subunit: glcE (BRA0181); glycolate dehydrogenase iron-sulfur subunit: glcF (BRA0182).
* Hydroxypyruvate <=> D-Glycerate. D-Glycerate + NADP+ <=> Hydroxypyruvate + NADPH + H+ (R01392, EC 1.1.1.79, 1.1.1.81). Catalysed by glyoxylate/hydroxypyruvate reductase: BR0005.
* D-Ribulose 1-phosphate <=> Glycerone phosphate. D-Ribulose 1-phosphate <=> Glycerone phosphate + Glycolaldehyde (R12696, EC 4.1.2.17). Catalysed by L-fuculose-phosphate aldolase: BRA1110.
* 1-Deoxy-D-xylulose 5-phosphate + Iminoglycine + Thiocarboxy-[sulfur-carrier protein] <=> 2-[(2R,5Z)-2-Carboxy-4-methylthiazol-5(2H)-ylidene]ethyl phosphate. 1-Deoxy-D-xylulose 5-phosphate + Iminoglycine + Thiocarboxy-[sulfur-carrier protein] <=> 2-[(2R,5Z)-2-Carboxy-4-methylthiazol-5(2H)-ylidene]ethyl phosphate + Sulfur-carrier protein + 2 H2O (R10247, EC 2.8.1.10). Catalysed by thiazole synthase: thiG (BR0215).
* 4-Amino-5-hydroxymethyl-2-methylpyrimidine diphosphate + 2-(2-Carboxy-4-methylthiazol-5-yl)ethyl phosphate <=> Thiamin monophosphate. 4-Amino-5-hydroxymethyl-2-methylpyrimidine diphosphate + 2-(2-Carboxy-4-methylthiazol-5-yl)ethyl phosphate <=> Thiamin monophosphate + Diphosphate + CO2 (R10712, EC 2.5.1.3). Catalysed by thiamine-phosphate pyrophosphorylase: BR0214, BR1707.
* Demethylmenaquinol <=> Menaquinol. Demethylmenaquinol + S-Adenosyl-L-methionine <=> Menaquinol + S-Adenosyl-L-homocysteine (R09736, EC 2.1.1.163). Catalysed by demethylmenaquinone methyltransferase / 2-methoxy-6-polyprenyl-1,4-benzoquinol methylase: ubiE.
* 2-Polyprenyl-6-methoxyphenol <=> 2-Methoxy-6-all-trans-polyprenyl-1,4-benzoquinol. 2-Polyprenyl-6-methoxyphenol + Oxygen <=> 2-Methoxy-6-all-trans-polyprenyl-1,4-benzoquinol + H2O (R12658, EC 1.14.13.-). Catalysed by 2-octaprenyl-6-methoxyphenol hydroxylase: BR1899, ubiH (BRA0573).
* D-Xylulose <=> D-Xylulose 5-phosphate. ATP + D-Xylulose <=> ADP + D-Xylulose 5-phosphate (R01639, EC 2.7.1.17). Catalysed by xylulokinase: xylB (BR0548).
* trans-Cinnamate <=> cis-3-(3-Carboxyethenyl)-3,5-cyclohexadiene-1,2-diol. trans-Cinnamate + Oxygen + NADH + H+ <=> cis-3-(3-Carboxyethenyl)-3,5-cyclohexadiene-1,2-diol + NAD+ (R06783, EC 1.14.12.19). Catalysed by 3-phenylpropionate/trans-cinnamate dioxygenase ferredoxin reductase component: BRA0729.
* 5-Carboxy-2-pentenoyl-CoA <=> (3S)-3-Hydroxyadipyl-CoA. 5-Carboxy-2-pentenoyl-CoA + H2O <=> (3S)-3-Hydroxyadipyl-CoA (R06942, EC 4.2.1.17). Catalysed by enoyl-CoA hydratase: BR2184, BRA0222, BRA1087; 3-hydroxyacyl-CoA dehydrogenase / enoyl-CoA hydratase / 3-hydroxybutyryl-CoA epimerase: fadB.
* (3S)-3-Hydroxyadipyl-CoA <=> 3-Oxoadipyl-CoA. (3S)-3-Hydroxyadipyl-CoA + NAD+ <=> 3-Oxoadipyl-CoA + NADH + H+ (R06941, EC 1.1.1.157, 1.1.1.35). Catalysed by 3-hydroxybutyryl-CoA dehydrogenase: hbd (BR1969), BRA0223, BRA1086; 3-hydroxyacyl-CoA dehydrogenase / enoyl-CoA hydratase / 3-hydroxybutyryl-CoA epimerase: fadB.
* Coproporphyrin III <=> Fe-coproporphyrin III. Fe-coproporphyrin III + 2 H+ <=> Coproporphyrin III + Fe2+ (R11329, EC 4.99.1.9). Catalysed by protoporphyrin/coproporphyrin ferrochelatase: hemH.
* Nicotinate D-ribonucleotide <=> Deamino-NAD+. ATP + Nicotinate D-ribonucleotide <=> Diphosphate + Deamino-NAD+ (R03005, EC 2.7.7.18). Catalysed by nicotinate-nucleotide adenylyltransferase: nadD (BR1842).
* Deamino-NAD+ <=> NAD+. ATP + Deamino-NAD+ + Ammonia <=> AMP + Diphosphate + NAD+ (R00189, EC 6.3.1.5). Catalysed by NAD+ synthase: nadE (BR1015).
* Glycine <=> Iminoglycine. Glycine + Oxygen <=> Iminoglycine + Hydrogen peroxide (R07463, EC 1.4.3.19). Catalysed by glycine oxidase: BR0217.
* Oxaloacetate <=> L-Aspartate. L-Aspartate + 2-Oxoglutarate <=> Oxaloacetate + L-Glutamate (R00355, EC 2.6.1.1). Catalysed by aspartate aminotransferase: aspC.
* Glycine <=> 5-Aminolevulinate. Succinyl-CoA + Glycine <=> 5-Aminolevulinate + CoA + CO2 (R00830, EC 2.3.1.37). Catalysed by 5-aminolevulinate synthase: hemA (BR0319).
* Sirohydrochlorin <=> Siroheme. Siroheme + 2 H+ <=> Fe2+ + Sirohydrochlorin (R02864, EC 4.99.1.4). Catalysed by uroporphyrin-III C-methyltransferase / precorrin-2 dehydrogenase / sirohydrochlorin ferrochelatase: cysG.
* Anthraniloyl-CoA <=> 2-Methylquinolin-4-ol. Anthraniloyl-CoA + 2 Malonyl-CoA <=> 2-Methylquinolin-4-ol + 3 CO2 + 3 CoA (R12049, EC 2.3.1.-). Catalysed by acyl carrier protein: acpP (BR0459).
* Indoleglycerol phosphate <=> Indole. Indoleglycerol phosphate <=> Indole + D-Glyceraldehyde 3-phosphate (R02340, EC 4.2.1.20). Catalysed by tryptophan synthase alpha chain: trpA; tryptophan synthase beta chain: trpB.
* Acetate <=> Acetyl phosphate. ATP + Acetate <=> ADP + Acetyl phosphate (R00315, EC 2.7.2.1). Catalysed by acetate kinase: BRA0386.
* Acetate <=> Acetyl-CoA. ATP + Acetate + CoA <=> AMP + Diphosphate + Acetyl-CoA (R00235, EC 6.2.1.1). Catalysed by acetyl-CoA synthetase: BR1811, BRA0450.
* 5,10-Methylenetetrahydrofolate <=> 5-Methyltetrahydrofolate. 5-Methyltetrahydrofolate + NAD+ <=> 5,10-Methylenetetrahydrofolate + NADH + H+ (R07168, EC 1.5.1.54). Catalysed by methylenetetrahydrofolate reductase (NADH): metF (BR1450).
* Thiamin monophosphate <=> Thiamine. Thiamin monophosphate + H2O <=> Thiamine + Orthophosphate (R02135, EC 3.1.3.1). Catalysed by alkaline phosphatase: phoA.
* Thiamine <=> Thiamin diphosphate. ATP + Thiamine <=> AMP + Thiamin diphosphate (R00619, EC 2.7.6.2). Catalysed by thiamine pyrophosphokinase: BR1756.
* 2-trans,6-trans-Farnesal <=> Farnesoic acid. 2-trans,6-trans-Farnesal + NAD+ + H2O <=> Farnesoic acid + NADH + H+ (R08146, EC 1.2.1.3). Catalysed by aldehyde dehydrogenase (NAD+): BRA0673, BRA1014.
* 5-Hydroxyisourate <=> 5-Hydroxy-2-oxo-4-ureido-2,5-dihydro-1H-imidazole-5-carboxylate. 5-Hydroxyisourate + H2O <=> 5-Hydroxy-2-oxo-4-ureido-2,5-dihydro-1H-imidazole-5-carboxylate (R06601, EC 3.5.2.17). Catalysed by 5-hydroxyisourate hydrolase: BR0508.
* (S)-Allantoin <=> Allantoate. (S)-Allantoin + H2O <=> Allantoate (R02425, EC 3.5.2.5). Catalysed by allantoinase: BR0347.
* L-Threonine <=> 2-Oxobutanoate. L-Threonine <=> 2-Oxobutanoate + Ammonia (R00996, EC 4.3.1.19). Catalysed by threonine dehydratase: threonine dehydratase.
* S-Adenosyl-L-homocysteine <=> S-Ribosyl-L-homocysteine. S-Adenosyl-L-homocysteine + H2O <=> S-Ribosyl-L-homocysteine + Adenine (R00194, EC 3.2.2.9). Catalysed by adenosylhomocysteine nucleosidase: BRA0360.
* 7,8-Dihydroneopterin 3'-triphosphate <=> 6-Pyruvoyltetrahydropterin. 7,8-Dihydroneopterin 3'-triphosphate <=> 6-Pyruvoyltetrahydropterin + Triphosphate (R04286, EC 4.2.3.12). Catalysed by 6-pyruvoyltetrahydropterin/6-carboxytetrahydropterin synthase: BR1973.
* N-Acetyl-D-mannosamine <=> N-Acetyl-D-mannosamine 6-phosphate. ATP + N-Acetyl-D-mannosamine <=> ADP + N-Acetyl-D-mannosamine 6-phosphate (R02705, EC 2.7.1.60). Catalysed by N-acetylmannosamine-6-phosphate 2-epimerase / N-acetylmannosamine kinase: BRA0411.
* Ammonia <=> L-Glutamine. ATP + L-Glutamate + Ammonia <=> ADP + Orthophosphate + L-Glutamine (R00253, EC 6.3.1.2). Catalysed by glutamine synthetase: glnA (BR1004), BRA0732, BRA0768.
* (2R)-3-Sulfolactate <=> 3-Sulfopyruvate. (2R)-3-Sulfolactate + NAD+ <=> 3-Sulfopyruvate + NADH + H+ (R07136, EC 1.1.1.37). Catalysed by malate dehydrogenase: mdh.
* L-Tyrosine <=> 3-(4-Hydroxyphenyl)pyruvate. L-Tyrosine + 2-Oxoglutarate <=> 3-(4-Hydroxyphenyl)pyruvate + L-Glutamate (R00734, EC 2.6.1.1, 2.6.1.9). Catalysed by aspartate aminotransferase: aspC; histidinol-phosphate aminotransferase: BR0635, hisC.
* Propanoyl-CoA <=> Propenoyl-CoA. Electron-transferring flavoprotein + Propanoyl-CoA <=> Reduced electron-transferring flavoprotein + Propenoyl-CoA (R04432, EC 1.3.8.1). Catalysed by butyryl-CoA dehydrogenase: BRA0447.
* 3-Oxopropanoate <=> Acetyl-CoA. 3-Oxopropanoate + CoA + NAD+ <=> Acetyl-CoA + CO2 + NADH + H+ (R00705, EC 1.2.1.18, 1.2.1.27). Catalysed by malonate-semialdehyde dehydrogenase (acetylating) / methylmalonate-semialdehyde dehydrogenase: mmsA (BR1832).
* 3-Oxopropanoate <=> Acetyl-CoA. 3-Oxopropanoate + CoA + NADP+ <=> Acetyl-CoA + CO2 + NADPH + H+ (R00706, EC 1.2.1.18). Catalysed by malonate-semialdehyde dehydrogenase (acetylating) / methylmalonate-semialdehyde dehydrogenase: mmsA.
* 2-Hydroxy-5-carboxymethylmuconate semialdehyde <=> 5-Carboxymethyl-2-hydroxymuconate. 2-Hydroxy-5-carboxymethylmuconate semialdehyde + NAD+ + H2O <=> 5-Carboxymethyl-2-hydroxymuconate + NADH + H+ (R04418, EC 1.2.1.60). Catalysed by 5-carboxymethyl-2-hydroxymuconic-semialdehyde dehydrogenase: BRA1161.
* 5-Carboxymethyl-2-hydroxymuconate <=> 5-Carboxy-2-oxohept-3-enedioate (R04379, EC 5.3.3.10). Catalysed by 5-carboxymethyl-2-hydroxymuconate isomerase: hpcD (BRA1162).
* D-Galacturonate <=> D-Tagaturonate (R01983, EC 5.3.1.12). Catalysed by glucuronate isomerase: BRA0812.
* Acetoacetate <=> (R)-3-Hydroxybutanoate. (R)-3-Hydroxybutanoate + NAD+ <=> Acetoacetate + NADH + H+ (R01361, EC 1.1.1.30). Catalysed by 3-hydroxybutyrate dehydrogenase: BR1779.
* 1-Dephospho-KDO2-lipid A <=> 1-PEtN-KDO2-lipid A. Phosphatidylethanolamine + 1-Dephospho-KDO2-lipid A <=> Diacylglycerol + 1-PEtN-KDO2-lipid A (R12202, EC 2.7.8.43). Catalysed by lipid A ethanolaminephosphotransferase: BR1948.
* 8-Amino-7-(carboxyamino)nonanoate <=> Dethiobiotin. 8-Amino-7-(carboxyamino)nonanoate + ATP <=> Dethiobiotin + ADP + Orthophosphate (R12934, EC 6.3.3.3). Catalysed by dethiobiotin synthetase: bioD.
* D-Glucose 1-phosphate <=> CDP-glucose. CTP + D-Glucose 1-phosphate <=> Diphosphate + CDP-glucose (R00956, EC 2.7.7.33). Catalysed by glucose-1-phosphate cytidylyltransferase: BRA0439.
* UDP-2-acetamido-2-deoxy-alpha-D-ribo-hex-3-uluronate <=> UDP-2-acetamido-3-amino-2,3-dideoxy-alpha-D-glucuronate. UDP-2-acetamido-2-deoxy-alpha-D-ribo-hex-3-uluronate + L-Glutamate <=> UDP-2-acetamido-3-amino-2,3-dideoxy-alpha-D-glucuronate + 2-Oxoglutarate (R10141, EC 2.6.1.98). Catalysed by UDP-2-acetamido-2-deoxy-ribo-hexuluronate aminotransferase: BR1601.
* Decaprenol phosphate + UDP-N-acetyl-D-glucosamine <=> GlcNAc-pyrophosphoryldecaprenol. UDP-N-acetyl-D-glucosamine + Decaprenol phosphate <=> UMP + GlcNAc-pyrophosphoryldecaprenol (R12075, EC 2.7.8.35). Catalysed by UDP-GlcNAc:undecaprenyl-phosphate/decaprenyl-phosphate GlcNAc-1-phosphate transferase: BRA0428.
* 1D-myo-Inositol 3-phosphate <=> myo-Inositol. 1D-myo-Inositol 3-phosphate + H2O <=> myo-Inositol + Orthophosphate (R01187, EC 3.1.3.25). Catalysed by myo-inositol-1(or 4)-monophosphatase: BR1711, BRA0212, BRA0717.
* Agmatine <=> Putrescine. Agmatine + H2O <=> Putrescine + Urea (R01157, EC 3.5.3.11). Catalysed by agmatinase: BR0789, BR1957.
* N4-Acetylaminobutanal <=> 4-Acetamidobutanoate. N4-Acetylaminobutanal + NAD+ + H2O <=> 4-Acetamidobutanoate + NADH + H+ (R05050, EC 1.2.1.3). Catalysed by aldehyde dehydrogenase (NAD+): BRA0673, BRA1014.
* 2-Oxo-2,3-dihydrofuran-5-acetate <=> 3-Oxoadipate. 2-Oxo-2,3-dihydrofuran-5-acetate + H2O <=> 3-Oxoadipate (R02991, EC 3.1.1.24). Catalysed by 3-oxoadipate enol-lactonase: pcaL (BRA0643).
* 1-Acyl-sn-glycerol 3-phosphate <=> Phosphatidate. Phosphatidate + CoA <=> 1-Acyl-sn-glycerol 3-phosphate + Acyl-CoA (R02241, EC 2.3.1.51). Catalysed by 1-acyl-sn-glycerol-3-phosphate acyltransferase: BR1994.
* dTDP-4-oxo-6-deoxy-D-glucose <=> dTDP-4-dehydro-beta-L-rhamnose (R06514, EC 5.1.3.13). Catalysed by dTDP-4-dehydrorhamnose 3,5-epimerase: rfbC (BRA0437).
* (S)-1-Pyrroline-5-carboxylate <=> L-Proline. L-Proline + NAD+ <=> (S)-1-Pyrroline-5-carboxylate + NADH + H+ (R01248, EC 1.5.1.2). Catalysed by pyrroline-5-carboxylate reductase: proC.
* 3-(Methylthio)propanoyl-CoA <=> 3-(Methylthio)acryloyl-CoA. 3-(Methylthio)propanoyl-CoA + Acceptor <=> 3-(Methylthio)acryloyl-CoA + Reduced acceptor (R11130, EC 1.3.99.41). Catalysed by 3-(methylsulfanyl)propanoyl-CoA dehydrogenase: BR0412, BRA0795.
* Prephenate <=> 3-(4-Hydroxyphenyl)pyruvate. Prephenate + NAD+ <=> 3-(4-Hydroxyphenyl)pyruvate + CO2 + NADH + H+ (R01728, EC 1.3.1.12). Catalysed by cyclohexadieny/prephenate dehydrogenase: tyrC (BR1988).
* L-Arogenate <=> L-Tyrosine. L-Arogenate + NAD+ <=> L-Tyrosine + CO2 + NADH + H+ (R00732, EC 1.3.1.43). Catalysed by cyclohexadieny/prephenate dehydrogenase: tyrC.
* L-Arogenate <=> L-Phenylalanine. L-Arogenate <=> L-Phenylalanine + H2O + CO2 (R00691, EC 4.2.1.51). Catalysed by prephenate dehydratase: pheA.
* GDP-4-amino-4,6-dideoxy-alpha-D-mannose <=> GDP-N-formyl-alpha-D-perosamine. 10-Formyltetrahydrofolate + GDP-4-amino-4,6-dideoxy-alpha-D-mannose <=> Tetrahydrofolate + GDP-N-formyl-alpha-D-perosamine (R12790, EC 2.1.2.14). Catalysed by GDP-perosamine N-formyltransferase: BR0517.
* Nitrate <=> Nitrite. Nitrate + Hydroquinone <=> Nitrite + Quinone + H2O (R09497, EC 1.7.5.1). Catalysed by nitrate reductase / nitrite oxidoreductase, alpha subunit: narG; nitrate reductase / nitrite oxidoreductase, beta subunit: narH; nitrate reductase gamma subunit: narI.
* D-Glucose 1-phosphate <=> D-Glucose 6-phosphate (R08639, EC 5.4.2.2). Catalysed by phosphoglucomutase: pgm.
* Thiosulfate <=> Tetrathionate. 2 Thiosulfate + 2 Ferricytochrome c <=> Tetrathionate + 2 Ferrocytochrome c (R00029, EC 1.8.2.2). Catalysed by thiosulfate dehydrogenase: BRA0353.
* GDP-4-dehydro-6-deoxy-D-mannose <=> GDP-L-fucose. GDP-L-fucose + NADP+ <=> GDP-4-dehydro-6-deoxy-D-mannose + NADPH + H+ (R05692, EC 1.1.1.271). Catalysed by GDP-L-fucose synthase: BRA0418.
* Hexadecanoic acid <=> Palmitoyl-CoA. ATP + Hexadecanoic acid + CoA <=> AMP + Palmitoyl-CoA + Diphosphate (R01280, EC 6.2.1.3). Catalysed by long-chain-fatty-acid---CoA ligase: fadD (BR0289).
* Ubiquinone + NADH + H+ => Ubiquinol + NAD+. Ubiquinone + NADH + H+ + 4 H+ <=> Ubiquinol + NAD+ + 4 H+ (R11945, EC 7.1.1.2). Catalysed by NADH-quinone oxidoreductase subunit A: nuoA (BR0802); NADH-quinone oxidoreductase subunit B: nuoB (BR0803); NADH-quinone oxidoreductase subunit C: nuoC (BR0804); NADH-quinone oxidoreductase subunit D: nuoD (BR0805), subunit; NADH-quinone oxidoreductase subunit E: nuoE (BR0806); NADH-quinone oxidoreductase subunit F: nuoF (BR0807); NADH-quinone oxidoreductase subunit G: nuoG (BR0808); NADH-quinone oxidoreductase subunit H: nuoH (BR0809); NADH-quinone oxidoreductase subunit I: nuoI (BR0810); NADH-quinone oxidoreductase subunit J: nuoJ (BR0811); NADH-quinone oxidoreductase subunit K: nuoK (BR0812); NADH-quinone oxidoreductase subunit L: nuoL (BR0813); NADH-quinone oxidoreductase subunit M: nuoM (BR0814); NADH-quinone oxidoreductase subunit N: nuoN (BR0815).
* D-Ribose 5-phosphate <=> 5-Phospho-alpha-D-ribose 1-diphosphate. ATP + D-Ribose 5-phosphate <=> AMP + 5-Phospho-alpha-D-ribose 1-diphosphate (R01049, EC 2.7.6.1). Catalysed by ribose-phosphate pyrophosphokinase: prsA (BR1533).
* 2-Oxoadipate <=> Glutaryl-CoA. 2-Oxoadipate + CoA + NAD+ <=> Glutaryl-CoA + CO2 + NADH + H+ (R01933, EC 1.2.1.-). Catalysed by dihydrolipoyl dehydrogenase: lpdA-1, lpdA-2, lpdA-3; 2-oxoglutarate dehydrogenase E2 component (dihydrolipoamide succinyltransferase): sucB.
* Malonyl-[acyl-carrier protein] + Hexadecanoyl-[acp] <=> 3-Oxostearoyl-[acp]. Hexadecanoyl-[acp] + Malonyl-[acyl-carrier protein] <=> 3-Oxostearoyl-[acp] + Acyl-carrier protein + CO2 (R07762, EC 2.3.1.179, 2.3.1.41). Catalysed by 3-oxoacyl-[acyl-carrier-protein] synthase I: fabB; 3-oxoacyl-[acyl-carrier-protein] synthase II: fabF, BR0853, BR0854.
* 3-Oxostearoyl-[acp] <=> (3R)-3-Hydroxyoctadecanoyl-[acyl-carrier protein]. 3-Oxostearoyl-[acp] + NADPH + H+ <=> (3R)-3-Hydroxyoctadecanoyl-[acyl-carrier protein] + NADP+ (R07763, EC 1.1.1.100). Catalysed by 3-oxoacyl-[acyl-carrier protein] reductase: fabG, BRA0030, BRA0396, BRA0777, BRA1013.
* (3R)-3-Hydroxyoctadecanoyl-[acyl-carrier protein] <=> (2E)-Octadecenoyl-[acp]. (3R)-3-Hydroxyoctadecanoyl-[acyl-carrier protein] <=> (2E)-Octadecenoyl-[acp] + H2O (R07764, EC 2.3.1.-, 4.2.1.-). Catalysed by 3-hydroxyacyl-[acyl-carrier-protein] dehydratase: fabZ.
* (2E)-Octadecenoyl-[acp] <=> Octadecanoyl-[acyl-carrier protein]. (2E)-Octadecenoyl-[acp] + NADH + H+ <=> Octadecanoyl-[acyl-carrier protein] + NAD+ (R07765, EC 1.3.1.9). Catalysed by enoyl-[acyl-carrier protein] reductase I: fabI-1, fabI-2.
* Retinol <=> Retinal. Retinol + NAD+ <=> Retinal + NADH + H+ (R02124, EC 1.1.1.1). Catalysed by alcohol dehydrogenase: BR0852, BRA0734; alcohol dehydrogenase, propanol-preferring: BR0203, BR1061.
* CoA <=> Acyl-carrier protein. CoA + Apo-[acyl-carrier protein] <=> Adenosine 3',5'-bisphosphate + Acyl-carrier protein (R01625, EC 2.7.8.7). Catalysed by holo-[acyl-carrier protein] synthase: acpS (BR0659); enterobactin synthetase component D / holo-[acyl-carrier protein] synthase: BRA0012.
* Pantetheine 4'-phosphate <=> Dephospho-CoA. Dephospho-CoA + H2O <=> Pantetheine 4'-phosphate + AMP (R03036, EC 3.6.1.9). Catalysed by nucleoside triphosphate diphosphatase: BR1067.
* Acetoacetyl-CoA <=> Acetoacetate. ATP + Acetoacetate + CoA <=> AMP + Diphosphate + Acetoacetyl-CoA (R01357, EC 6.2.1.16). Catalysed by acetoacetyl-CoA synthetase: BR0021.
* Acetoacetyl-CoA <=> (S)-3-Hydroxybutanoyl-CoA. (S)-3-Hydroxybutanoyl-CoA + NADP+ <=> Acetoacetyl-CoA + NADPH + H+ (R01976, EC 1.1.1.157). Catalysed by 3-hydroxybutyryl-CoA dehydrogenase: hbd, BRA0223, BRA1086.
* (S)-3-Hydroxybutanoyl-CoA <=> (R)-3-Hydroxybutanoyl-CoA (R03276, EC 5.1.2.3). Catalysed by 3-hydroxyacyl-CoA dehydrogenase / enoyl-CoA hydratase / 3-hydroxybutyryl-CoA epimerase: fadB.
* 3-Oxopropanoate <=> beta-Alanine. L-Alanine + 3-Oxopropanoate <=> Pyruvate + beta-Alanine (R00907, EC 2.6.1.18). Catalysed by beta-alanine--pyruvate transaminase: BRA0926.
* Propanoyl-CoA <=> Enzyme N6-(S-propyldihydrolipoyl)lysine. Propanoyl-CoA + Enzyme N6-(dihydrolipoyl)lysine <=> CoA + Enzyme N6-(S-propyldihydrolipoyl)lysine (R10998, EC 2.3.1.168). Catalysed by 2-oxoisovalerate dehydrogenase E2 component (dihydrolipoyl transacylase): BRA0526.
* Fumarate <=> L-Aspartate. L-Aspartate <=> Fumarate + Ammonia (R00490, EC 4.3.1.1). Catalysed by aspartate ammonia-lyase: aspA (BR1958).
* L-Glutamate <=> L-Glutamine. L-Glutamine + H2O <=> L-Glutamate + Ammonia (R00256, EC 3.5.1.2, 6.3.5.5). Catalysed by glutaminase: BRA0340; carbamoyl-phosphate synthase large subunit: carB; carbamoyl-phosphate synthase small subunit: carA; phosphoribosylformylglycinamidine synthase subunit PurQ / glutaminase: purQ.
* L-Glutamate <=> D-Glutamate (R00260, EC 5.1.1.3). Catalysed by glutamate racemase: murI (BR1195).
* 2-Oxoglutarate <=> L-Glutamate. 2 L-Glutamate + NADP+ <=> L-Glutamine + 2-Oxoglutarate + NADPH + H+ (R00114, EC 1.4.1.13). Catalysed by glutamate synthase (NADPH) large chain: gltB; glutamate synthase (NADPH) small chain: gltD.
* L-Glutamate <=> (S)-1-Pyrroline-5-carboxylate. (S)-1-Pyrroline-5-carboxylate + NAD+ + 2 H2O <=> L-Glutamate + NADH + H+ (R00707, EC 1.2.1.88). Catalysed by RHH-type transcriptional regulator, proline utilization regulon repressor / proline dehydrogenase / delta 1-pyrroline-5-carboxylate dehydrogenase: putA.
* 2-Oxoglutarate <=> L-Glutamate. L-Glutamate + NAD+ + H2O <=> 2-Oxoglutarate + Ammonia + NADH + H+ (R00243, EC 1.4.1.2). Catalysed by glutamate dehydrogenase: BR1819.
* Glyoxylate <=> Glycolate. Glycolate + NADP+ <=> Glyoxylate + NADPH + H+ (R00465, EC 1.1.1.79). Catalysed by glyoxylate/hydroxypyruvate reductase: BR0005.
* (4R)-4-Hydroxy-2-oxoglutarate <=> L-erythro-4-Hydroxyglutamate. L-erythro-4-Hydroxyglutamate + 2-Oxoglutarate <=> (4R)-4-Hydroxy-2-oxoglutarate + L-Glutamate (R05052, EC 2.6.1.1). Catalysed by aspartate aminotransferase: aspC.
* L-erythro-4-Hydroxyglutamate <=> L-1-Pyrroline-3-hydroxy-5-carboxylate. L-1-Pyrroline-3-hydroxy-5-carboxylate + NAD+ + 2 H2O <=> L-erythro-4-Hydroxyglutamate + NADH + H+ (R04444, EC 1.2.1.88). Catalysed by RHH-type transcriptional regulator, proline utilization regulon repressor / proline dehydrogenase / delta 1-pyrroline-5-carboxylate dehydrogenase: putA.
* L-erythro-4-Hydroxyglutamate <=> L-1-Pyrroline-3-hydroxy-5-carboxylate. L-1-Pyrroline-3-hydroxy-5-carboxylate + NADP+ + 2 H2O <=> L-erythro-4-Hydroxyglutamate + NADPH + H+ (R04445, EC 1.2.1.88). Catalysed by RHH-type transcriptional regulator, proline utilization regulon repressor / proline dehydrogenase / delta 1-pyrroline-5-carboxylate dehydrogenase: putA.
* L-erythro-4-Hydroxyglutamate <=> L-4-Hydroxyglutamate semialdehyde. L-erythro-4-Hydroxyglutamate + NADH + H+ <=> L-4-Hydroxyglutamate semialdehyde + NAD+ + H2O (R05051, EC 1.2.1.88). Catalysed by RHH-type transcriptional regulator, proline utilization regulon repressor / proline dehydrogenase / delta 1-pyrroline-5-carboxylate dehydrogenase: putA.
* (4R)-4-Hydroxy-2-oxoglutarate <=> L-erythro-4-Hydroxyglutamate. D-Aspartate + (4R)-4-Hydroxy-2-oxoglutarate <=> Oxaloacetate + L-erythro-4-Hydroxyglutamate (R05053, EC 2.6.1.21). Catalysed by D-alanine transaminase: BRA0934.
* Glyoxylate <=> Glycolate. Glycolate + Acceptor <=> Glyoxylate + Reduced acceptor (R00476, EC 1.1.99.14). Catalysed by glycolate dehydrogenase FAD-linked subunit: glcD; glycolate dehydrogenase FAD-binding subunit: glcE; glycolate dehydrogenase iron-sulfur subunit: glcF.
* Pyridoxine <=> Pyridoxine phosphate. ATP + Pyridoxine <=> ADP + Pyridoxine phosphate (R01909, EC 2.7.1.35). Catalysed by pyridoxine kinase: BR1830.
* Glycine <=> L-Threonine. L-Threonine <=> Glycine + Acetaldehyde (R00751, EC 4.1.2.48). Catalysed by threonine aldolase: BRA0052.
* Pyruvate <=> (S)-Lactate. (S)-Lactate + 2 Ferricytochrome c <=> Pyruvate + 2 Ferrocytochrome c + 2 H+ (R00196, EC 1.1.2.3). Catalysed by L-lactate dehydrogenase (cytochrome): lldD (BRA0920).
* Acetate <=> Acetyl adenylate. ATP + Acetate <=> Diphosphate + Acetyl adenylate (R00316, EC 6.2.1.1). Catalysed by acetyl-CoA synthetase: BR1811, BRA0450.
* Acetyl adenylate <=> Acetyl-CoA. Acetyl adenylate + CoA <=> AMP + Acetyl-CoA (R00236, EC 6.2.1.1). Catalysed by acetyl-CoA synthetase: BR1811, BRA0450.
* Acetaldehyde <=> Acetate. Acetaldehyde + NAD+ + H2O <=> Acetate + NADH + H+ (R00710, EC 1.2.1.3). Catalysed by aldehyde dehydrogenase (NAD+): BRA0673, BRA1014.
* Acetaldehyde <=> Acetate. Acetaldehyde + NADP+ + H2O <=> Acetate + NADPH + H+ (R00711, EC 1.2.1.-). Catalysed by aldehyde dehydrogenase: BR0202.
* alpha-D-Ribose 1-methylphosphonate 5-triphosphate <=> alpha-D-Ribose 1-methylphosphonate 5-phosphate. alpha-D-Ribose 1-methylphosphonate 5-triphosphate + H2O <=> alpha-D-Ribose 1-methylphosphonate 5-phosphate + Diphosphate (R10186, EC 3.6.1.63). Catalysed by alpha-D-ribose 1-methylphosphonate 5-triphosphate diphosphatase: phnM (BR0860).
* alpha-D-Ribose 1,2-cyclic phosphate 5-phosphate <=> D-Ribose 1,5-bisphosphate. alpha-D-Ribose 1,2-cyclic phosphate 5-phosphate + H2O <=> D-Ribose 1,5-bisphosphate (R10205, EC 3.1.4.55). Catalysed by phosphoribosyl 1,2-cyclic phosphate phosphodiesterase: BR0997.
* D-Ribose 1,5-bisphosphate <=> 5-Phospho-alpha-D-ribose 1-diphosphate. D-Ribose 1,5-bisphosphate + ATP <=> 5-Phospho-alpha-D-ribose 1-diphosphate + ADP (R06836, EC 2.7.4.23). Catalysed by ribose 1,5-bisphosphokinase: phnN (BR1099).
* (S)-Lactate <=> Lactoyl-CoA. Lactoyl-CoA + Propanoate <=> (S)-Lactate + Propanoyl-CoA (R01449, EC 2.8.3.1). Catalysed by propionate CoA-transferase: BR2047.
* Pyruvate <=> (R)-Lactate. (R)-Lactate + 2 Ferricytochrome c <=> Pyruvate + 2 Ferrocytochrome c + 2 H+ (R00197, EC 1.1.2.4). Catalysed by D-lactate dehydrogenase (cytochrome): BR1410.
* Pyruvate <=> Acetyl-CoA. Pyruvate + CoA + NAD+ <=> Acetyl-CoA + CO2 + NADH + H+ (R00209, EC 1.2.1.104). Catalysed by pyruvate dehydrogenase E1 component subunit alpha: pdhA (BR1129); pyruvate dehydrogenase E1 component subunit beta: pdhB (BR1128); dihydrolipoyl dehydrogenase: lpdA-1, lpdA-2, lpdA-3; pyruvate dehydrogenase E2 component (dihydrolipoyllysine-residue acetyltransferase): aceF (BR1127), BRA0033.
* Pyruvate <=> L-Cysteine. L-Cysteine + H2O <=> Hydrogen sulfide + Pyruvate + Ammonia (R00782, EC 4.4.1.13). Catalysed by cysteine-S-conjugate beta-lyase: metC.
* L-Cystine <=> Thiocysteine. L-Cystine + H2O <=> Pyruvate + Ammonia + Thiocysteine (R02408, EC 4.4.1.13). Catalysed by cysteine-S-conjugate beta-lyase: metC.
* L-Cysteate <=> 3-Sulfopyruvate. L-Cysteate + 2-Oxoglutarate <=> 3-Sulfopyruvate + L-Glutamate (R02433, EC 2.6.1.1). Catalysed by aspartate aminotransferase: aspC.
* Pyruvate <=> D-Alanine. D-Alanine + 2-Oxoglutarate <=> Pyruvate + D-Glutamate (R01148, EC 2.6.1.21). Catalysed by D-alanine transaminase: BRA0934.
* D-Alanine <=> D-Alanyl-D-alanine. ATP + 2 D-Alanine <=> ADP + Orthophosphate + D-Alanyl-D-alanine (R01150, EC 6.3.2.4). Catalysed by D-alanine-D-alanine ligase: ddlA (BR1271), ddlB (BR1428).
* Pyruvate <=> D-Alanine. D-Amino acid + Pyruvate <=> 2-Oxo acid + D-Alanine (R01344, EC 2.6.1.21). Catalysed by D-alanine transaminase: BRA0934.
* Pyruvate <=> Mercaptopyruvate. Mercaptopyruvate + Thioredoxin <=> Hydrogen sulfide + Pyruvate + Thioredoxin disulfide (R03105, EC 2.8.1.2). Catalysed by thiosulfate/3-mercaptopyruvate sulfurtransferase: BR1055.
* 3-Sulfinylpyruvate <=> 3-Sulfino-L-alanine. 3-Sulfino-L-alanine + 2-Oxoglutarate <=> 3-Sulfinylpyruvate + L-Glutamate (R02619, EC 2.6.1.1). Catalysed by aspartate aminotransferase: aspC.
* L-Cysteine + [Enzyme]-cysteine <=> [Enzyme]-S-sulfanylcysteine. [Enzyme]-cysteine + L-Cysteine <=> [Enzyme]-S-sulfanylcysteine + L-Alanine (R07460, EC 2.8.1.7). Catalysed by cysteine desulfurase: BR0930.
* Mercaptopyruvate <=> L-Cysteine. L-Cysteine + 2-Oxoglutarate <=> Mercaptopyruvate + Glutamate (R00896, EC 2.6.1.1). Catalysed by aspartate aminotransferase: aspC.
* Phosphoenolpyruvate <=> Pyruvate. Nucleoside triphosphate + Pyruvate <=> NDP + Phosphoenolpyruvate (R02320, EC 2.7.1.40). Catalysed by pyruvate kinase: pyk.
* Glyoxylate <=> Glycolate. Glycolate + NAD+ <=> Glyoxylate + NADH + H+ (R00717, EC 1.1.1.26). Catalysed by glyoxylate reductase: BR2177.

The pathway described above: Metabolic pathways - Brucella suis 1330
KEGG pathway bms01100
